Murein Biosynthesis in an organism or community that the file does not name
Subsystem of NP_bin_45_pep (JianfengLiu1/Biohydrogen_GEMs_iMeta), a genome-scale metabolic model of an organism or community that the file does not name. It holds 3 reactions and 4 genes.
The model file names no subsystems; reactions are grouped by the subsystem or pathway that their identifiers have in BiGG, VMH, KEGG or MetaCyc, so a group may be only a fragment of its pathway.

1. Murein polymerizing transglycosylase (MPTG)
   2 Undecaprenyl-diphospho-N-acetylmuramoyl-(N-acetylglucosamine)-L-ala-D-glu-meso-2,6-diaminopimeloyl-D-ala-D-ala [cytosol] => 2 H+ [cytosol] + Two linked disacharide pentapeptide murein units (uncrosslinked, middle of chain) [periplasm] + 2 Undecaprenyl diphosphate [cytosol]
   Genes: NP_bin_45_GM000550 or NP_bin_45_GM001229 or NP_bin_45_GM001624 or (NP_bin_45_GM000550 and NP_bin_45_GM001624)

2. Murein crosslinking transpeptidase 1A:(A2pm->D-ala) (periplasm) (MCTP1App)
   Two linked disacharide pentapeptide murein units (uncrosslinked, middle of chain) => D-Alanine + Two disacharide linked murein units, pentapeptide crosslinked tetrapeptide (A2pm->D-ala) (middle of chain)  (periplasm)
   Genes: NP_bin_45_GM001624 or NP_bin_45_GM001810

3. Murein L,D-carboxypeptidase (murein5px4p) (periplasm) (MLDCP1App), EC 3.4.17.13
   H2O + Two disacharide linked murein units, pentapeptide crosslinked tetrapeptide (A2pm->D-ala) (middle of chain) => D-Alanyl-D-alanine + Two disacharide linked murein units, tripeptide crosslinked tetrapeptide (A2pm->D-ala) (middle of chain)  (periplasm)